AGORA2 Enterococcus faecalis B1921: Pyruvate metabolism
Organism: Enterococcus faecalis B1921
17 reactions and 23 genes.

- Acetaldehyde + CoA + NAD+ <-> Acetyl-CoA + H+ + NADH in the cytosol. acetaldehyde dehydrogenase (acetylating) (EC 1.2.1.10), encoded by SO7_RS10915 or SO7_RS07595.
- Acetyl-CoA + Carboxybiotin-carboxyl-carrier protein -> Holocarboxylase (biotin covalent bound to Lys residue of apoC) + Malonyl-CoA in the cytosol. Acetyl-CoA:carbon-dioxide ligase (ADP-forming) (EC 6.4.1.2), encoded by SO7_RS15490 and SO7_RS15485.
- Acetyl-CoA + CO2 + Reduced ferredoxin <-> CoA + Oxidized ferredoxin + H+ + Pyruvate in the cytosol. Pyruvate-flavodoxin oxidoreductase (EC 1.2.7.-) (EC 1.2.7.1), encoded by SO7_RS12920 or SO7_RS14030.
- CoA + Pyruvate -> Acetyl-CoA + Formate in the cytosol. pyruvate formate lyase (EC 2.3.1.54), encoded by SO7_RS10860 or SO7_RS10855.
- Acetyl-CoA + phosphate <-> Acetyl phosphate + CoA in the cytosol. phosphotransacetylase (EC 2.3.1.8), encoded by SO7_RS07840.
- Acetate + ATP <-> Acetyl phosphate + ADP in the cytosol. acetate kinase (EC 2.7.2.1), encoded by SO7_RS12360.
- D-Glyceraldehyde + H+ + NADH <-> Glycerol + NAD+ in the cytosol. alcohol dehydrogenase (glycerol) (EC 1.1.1.1), encoded by SO7_RS07595 or SO7_RS11910 or SO7_RS10960.
- butanol + NAD+ <-> Butanal + H+ + NADH in the cytosol. alcohol dehydrogenase (butanol) (EC 1.1.1.-), encoded by SO7_RS04285 and unknown gene.
- glycerone + Phosphoenolpyruvate -> Dihydroxyacetone phosphate + Pyruvate in the cytosol. Dihydroxyacetone phosphotransferase (EC 2.7.1.121), encoded by SO7_RS09990 or SO7_RS09990 or SO7_RS10000 or SO7_RS09995.
- Dihydroxyacetone phosphate -> methylglyoxal + phosphate in the cytosol. Methylglyoxal Synthase (EC 4.2.3.3), encoded by SO7_RS07790.
- Reduced glutathione + methylglyoxal -> (R)-S-lactoylglutathionate(1-) in the cytosol. Lactoylglutathione Lyase (EC 4.4.1.5), encoded by SO7_RS08875.
- H2O + (R)-S-lactoylglutathionate(1-) -> Reduced glutathione + H+ + D-lactate in the cytosol. Hydroxyacylglutathione Hydrolase (EC 3.1.2.6), encoded by SO7_RS13575.
- H2O + (S)-lactaldehyde + NAD+ -> 2 H+ + L-lactate + NADH in the cytosol. Lactaldehyde Dehydrogenase (EC 1.2.1.22), encoded by SO7_RS04565.
- 2 Ferricytochrome c + L-lactate -> 2 Ferrocytochrome C + 2 H+ + Pyruvate in the cytosol. L-Lactate dehydrogenase, irreversible, encoded by SO7_RS04570 or SO7_RS06315.
- L-lactate + Ubiquinone-8 -> Pyruvate + Ubiquinol-8 in the cytosol. L-Lactate dehydrogenase (ubiquinone) (EC 1.1.2.3), encoded by SO7_RS04570 or SO7_RS06315.
- L-lactate + Menaquinone 8 -> Menaquinol 8 + Pyruvate in the cytosol. L-Lactate dehydrogenase (menaquinone) (EC 1.1.2.3), encoded by SO7_RS04570 or SO7_RS06315.
- L-malate + NADP+ -> CO2 + NADPH + Pyruvate in the cytosol. Malic Enzyme (NADP) (EC 1.1.1.40), encoded by SO7_RS09200.

Genes: SO7_RS10915, SO7_RS07595, SO7_RS15490, SO7_RS15485, SO7_RS12360, SO7_RS11910, SO7_RS10960, SO7_RS04285, SO7_RS09990, SO7_RS10000, SO7_RS09995, SO7_RS13575, SO7_RS04565, SO7_RS08875, SO7_RS04570, SO7_RS06315, SO7_RS09200, SO7_RS07790, SO7_RS10860, SO7_RS10855, SO7_RS12920, SO7_RS14030, SO7_RS07840